SRR9220478.asm1 (Gibbons-Lab/2021_microbiome_course_data): genome-scale metabolic model of an organism or community that the file does not name
File SRR9220478.asm1.xml.gz in the GitHub repository Gibbons-Lab/2021_microbiome_course_data.
Description: This model was built with CarveMe version 1.5.1

The model has 2183 reactions, 1302 metabolites and 690 genes. Metabolites by compartment: cytosol 844, extracellular space 247, periplasm 211.
The model file names no subsystems; reactions are grouped by the subsystem or pathway that their identifiers have in BiGG, VMH, KEGG or MetaCyc, so a group may be only a fragment of its pathway.

Subsystems (reactions, genes):
- Exchange and demand reactions: 248, 0
- Transport: 193, 175
- Transport, Inner Membrane: 173, 122
- Nucleotide Salvage Pathway: 118, 50
- Alternate Carbon Metabolism: 104, 89
- Cofactor and Prosthetic Group Biosynthesis: 98, 70
- Glycerophospholipid metabolism: 94, 15
- Transport, Outer Membrane Porin: 64, 2
- Transport, extracellular: 51, 51
- Amino Acid Metabolism: 50, 20
- Nucleotide Metabolism: 50, 21
- Reactions with no subsystem: 43, 29
- Inorganic Ion Transport and Metabolism: 42, 55
- Cell Envelope Biosynthesis: 41, 26
- Arginine and proline metabolism: 31, 17
- Purine and Pyrimidine Biosynthesis: 29, 32
- Glycolysis / Gluconeogenesis: 27, 40
- Membrane Lipid Metabolism: 25, 10
- Methionine Metabolism: 25, 19
- Cofactor and Prosthetic Group Metabolism: 24, 27
- PHAs Metabolism: 22, 1
- Tyrosine, Tryptophan, and Phenylalanine Metabolism: 21, 19
- Valine, leucine, and isoleucine metabolism: 19, 7
- Pyruvate metabolism: 19, 27
- Oxidative Phosphorylation: 19, 22
- Cysteine Metabolism: 17, 13
- Murein Recycling: 15, 16
- Butanoate metabolism: 15, 10
- Nucleotides and nucleic acids: 14, 8
- Purine metabolism: 14, 9
- Threonine and Lysine Metabolism: 14, 15
- Carbohydrate Metabolism: 13, 12
- Amino acids and related molecules: 13, 8
- Carbohydrates and related molecules: 13, 11
- Pentose phosphate pathway: 13, 18
- Murein Biosynthesis: 12, 9
- Folate Metabolism: 12, 10
- Transport, Outer Membrane: 11, 0
- Lipid Metabolism: 11, 7
- ATP-driven transport: 11, 14
- Glycine and Serine Metabolism: 10, 10
- Histidine metabolism: 10, 3
- Fructose and mannose metabolism: 9, 8
- Alanine and Aspartate Metabolism: 9, 12
- Starch and sucrose metabolism: 8, 10
- Lysine metabolism: 8, 3
- Valine, leucine and isoleucine degradation: 8, 8
- Nitrogen metabolism: 8, 6
- Citric Acid Cycle: 8, 7
- Iron uptake and metabolism: 8, 5
- Fatty Acid Metabolism: 8, 2
- Glutamate metabolism: 8, 13
- Metabolite Repair: 8, 2
- Secondary transporters: 7, 6
- Nucleotides: 7, 5
- Glycine, serine and threonine metabolism: 7, 9
- Galactose metabolism: 7, 8
- Pyrimidine metabolism: 7, 5
- Sterol Biosynthesis: 7, 4
- Energy Production and Conversion: 6, 7
- Methylglyoxal Metabolism: 6, 8
- Folate biosynthesis: 6, 1
- Glyoxylate and dicarboxylate metabolism: 6, 5
- Vitamins and Cofactor Biosynthesis: 5, 2
- PEP-dependent transporter: 5, 17
- Cell Wall/Membrane/Envelope Metabolism: 5, 5
- Fatty acid activation: 5, 3
- Transport, ABC system: 4, 4
- Lysine biosynthesis: 4, 3
- Redox Metabolism: 4, 5
- Phenylalanine, tyrosine and tryptophan biosynthesis: 4, 2
- Alternate Carbon and Nitrogen source, Amines and Polyamines Metabolism: 4, 1
- Membrane bioenergetics: 4, 4
- Polyprenyl Metabolism: 4, 2
- Fatty acid synthesis: 4, 7
- Xylan Metabolism: 4, 1
- Glyoxylate Metabolism: 4, 4
- Anaplerotic Reactions: 4, 3
- Amino acid metabolism: Valine, Leucine and Isoleucine biosynthesis: 3, 2
- Riboflavin metabolism: 3, 5
- Propanoate metabolism: 3, 2
- Purine metabolism (De novo): 3, 4
- Glycerolipid metabolism: 3, 6
- Cell Envelope Biosynthesis, Cellulose Metabolism: 3, 2
- Transport of unknown mechanism: 3, 1
- One carbon pool by folate: 3, 2
- Pyrimidine catabolism: 3, 2
- NAD Metabolism: 3, 3
- Thiamine metabolism: 3, 2
- Central Metabolism: 2, 2
- Ubiquinone and other terpenoid-quinone biosynthesis: 2, 2
- Selenoamino acid metabolism: 2, 3
- Coenzymes and prosthetic groups: 2, 2
- Arabinogalactan biosynthesis: 2, 0
- Stickland Reaction: 2, 2
- ROS Detoxification: 2, 2
- Cholesterol metabolism: 2, 4
- Terpenoid backbone biosynthesis: 2, 2
- Glucan Metabolism: 2, 1
- Glutathione metabolism: 2, 1
- Nicotinate and nicotinamide metabolism: 2, 1
- Channel-type facilitator: 2, 5
- Biomass and maintenance functions: 2, 2
- TCA cycle: 2, 5
- Gluconeogenesis: 2, 2
- Aromatic Compounds Degradation, Phenylacetyl CoA Catabolom: 2, 1
- Aminosugar metabolism: 2, 4
- 1 2 Propanediol Catabolism: 1, 0
- Benzoate degradation: 1, 1
- Urea cycle and metabolism of amino groups: 1, 0
- Alternate Carbon and Nitrogen source, Hydroxy proline metabolism: 1, 1
- PHB byosynthesis: 1, 1
- Aminosugars metabolism: 1, 1
- Alternate Carbon, Butanediol Metabolism: 1, 2
- Pyruvate Met: 1, 1
- Vitamins & Cofactor Biosynthesis: 1, 1
- IMP Biosynthesis: 1, 2
- Ubiquinone Biosynthesis: 1, 0
- Cofactor and Prosthetic Group Biosynthesis, Pantothenate and CoA Biosynthesis: 1, 1
- Sulfur metabolism: 1, 1
- Pentose and glucuronate interconversions: 1, 2
- ARG transport: 1, 1
- Alternate Carbon and Nitrogen source, Ectoine Metabolism: 1, 1
- Other Amino Acid Metabolism: 1, 1
- Pyrimidine Biosynthesis: 1, 1
- Phenylacetyl-CoA pathway: 1, 0
- Methionine Salvage: 1, 0
- Fatty Acid Degradation: 1, 3
- Methane metabolism: 1, 2
- Phosphate and sulfur: 1, 0
- Putative Transporters: 1, 1
- Teichoic acid biosynthesis: 1, 1
- Sulfite metabolism: 1, 0
- Lipids: 1, 7
- Fatty acid elongation: 1, 7
- L-alpha-aminoadipic acid (L-AAA) biosynthesis: 1, 0
- Laminarine Metabolism: 1, 1
- Membrane Metabolism: 1, 1
- Cofactor and Prosthetic Group Biosynthesis, Terpenoid backbone biosynthesis: 1, 1
- Inositol phosphate metabolism: 1, 1
- Other: 1, 0
- ORN transport: 1, 1
- Transport, solvent extrusion: 1, 1
- Phenylalanine metabolism: 1, 0
- Pantothenate and CoA biosynthesis: 1, 0
- CoA Biosynthesis: 1, 1
- Translation: 1, 2
- Raffinose Metabolism: 1, 1
- Alternate Carbon source: 1, 1
- Oxidoreduction of electron transfer metabolites: 1, 2
- MAL transport: 1, 0
- Tryptophan metabolism: 1, 3
- Amino sugar and nucleotide sugar metabolism: 1, 1

Biomass reaction Biomass reaction: 0.000223 10-Formyltetrahydrofolate + 0.513689 L-Alanine + 0.000223 S-Adenosyl-L-methionine + 0.295792 L-Arginine + 0.241055 L-Asparagine + 0.241055 L-Aspartate + 54.1248 ATP + 0.005205 Calcium + 0.005205 Chloride + 0.000576 Coenzyme A + 0.0001 Co2+ + 0.133508 CTP + 0.000709 Copper + 0.09158 L-Cysteine + 0.026166 DATP + 0.027017 DCTP + 0.027017 DGTP + 0.026166 DTTP + 0.000223 Flavin adenine dinucleotide oxidized + 0.006715 Fe2+ + 0.007808 Iron (Fe3+) + 0.26316 L-Glutamine + 0.26316 L-Glutamate + 0.612638 Glycine + 0.215096 GTP + 48.6015 H2O + 0.094738 L-Histidine + 0.290529 L-Isoleucine + 0.195193 Potassium + 0.450531 L-Leucine + 0.343161 L-Lysine + 0.153686 L-Methionine + 0.008675 Magnesium + 0.000223 5,10-Methylenetetrahydrofolate + 0.000691 Manganese + 0.0001 Menaquinol 8 + 0.001831 Nicotinamide adenine dinucleotide + 0.000447 Nicotinamide adenine dinucleotide phosphate + 0.185265 L-Phenylalanine + 0.221055 L-Proline + 0.000223 Pyridoxal 5'-phosphate + 0.000223 Riboflavin C17H20N4O6 + 0.215792 L-Serine + 0.004338 Sulfate + 0.000223 5,6,7,8-Tetrahydrofolate + 0.000223 Thiamine diphosphate + 0.253687 L-Threonine + 0.056843 L-Tryptophan + 0.137896 L-Tyrosine + 0.1 Undecaprenyl-diphospho-N-acetylmuramoyl-(N-acetylglucosamine)-L-ala-D-glu-meso-2,6-diaminopimeloyl-D-ala-D-ala + 0.144104 UTP + 0.423162 L-Valine + 0.000341 Zinc => 53.95 ADP + 53.95 H+ + 53.9457 Phosphate + 0.773903 Diphosphate